One subsystem of Gut microbiome atlas model msp_0080, a genome-scale metabolic model of Prevotellamassilia timonensis (metagenomic species pangenome msp_0080): 6 reactions.
The model file names no subsystems; reactions are grouped by the subsystem or pathway that their identifiers have in BiGG, VMH, KEGG or MetaCyc, so a group may be only a fragment of its pathway.

- H2O + 3-phosphoadenylylsulfate → Phosphate + H+ + APS in the cytosol. 3'-Phospho-5'-adenylyl sulfate 3'(2')-phosphohydrolase (EC 3.1.3.7), no gene assigned.
- APS + FADH2 → FAD + AMP + Sulfite in the cytosol. AMP,sulfite:(FAD) oxidoreductase (EC 1.8.99.2), no gene assigned.
- 3 NADPH + 4 H+ + Sulfite → 3 H2O + 3 NADP + H2S in the cytosol. hydrogen-sulfide:NADP+ oxidoreductase (EC 1.8.1.2, 1.8.2.2), no gene assigned.
- H2O + O2 + S → H+ + Sulfite in the cytosol. Sulfur:oxygen oxidoreductase (EC 1.13.11.18), no gene assigned.
- 3-phosphoadenylylsulfate + trdrd → Adenosine 3-5-bisphosphate + Sulfite + trdox in the cytosol. adenosine 3',5'-bisphosphate,sulfite:oxidized-thioredoxin oxidoreductase (EC 1.8.4.8), no gene assigned.
- O2 + FMNH2 + Alkanesulfonate → H2O + FMN + Sulfite + RCHO in the cytosol. alkanesulfonate, reduced-FMN:oxygen oxidoreductase (EC 1.14.14.5), no gene assigned.

Subsystem: Sulfur metabolism